A KEGG organism pathway
Organism: Microbacterium sp. BDGP8 (Prokaryotes > Bacteria > Actinomycetota > Microbacterium)
Genes are placed on KEGG's reference pathway by orthology. The organism may not use every step.
Only part of this genome's gene assignments is listed here.

## Reaction sequence 1
1) 3-Phospho-D-glycerate <=> 3-Phosphonooxypyruvate. 3-Phospho-D-glycerate + NAD+ <=> 3-Phosphonooxypyruvate + NADH + H+ (R01513, EC 1.1.1.95). Catalysed by D-3-phosphoglycerate dehydrogenase / 2-oxoglutarate reductase: P6897_09350.
2) 3-Phosphonooxypyruvate <=> O-Phospho-L-serine. O-Phospho-L-serine + 2-Oxoglutarate <=> 3-Phosphonooxypyruvate + L-Glutamate (R04173, EC 2.6.1.52). Catalysed by phosphoserine aminotransferase: serC (P6897_10365).
3) O-Phospho-L-serine => L-Serine. O-Phospho-L-serine + H2O <=> L-Serine + Orthophosphate (R00582, EC 3.1.3.3). Catalysed by phosphoserine phosphatase: serB (P6897_06430).

## Reaction sequence 2 (genes listed for only part of it)
1) L-Aspartate => 4-Phospho-L-aspartate. ATP + L-Aspartate <=> ADP + 4-Phospho-L-aspartate (R00480, EC 2.7.2.4). Catalysed by aspartate kinase: P6897_11415.
2) 4-Phospho-L-aspartate => L-Aspartate 4-semialdehyde. Reaction R02291.
3) L-Aspartate 4-semialdehyde <=> L-Homoserine. Reaction R01773 or R01775.
4) L-Homoserine => O-Phospho-L-homoserine. ATP + L-Homoserine <=> ADP + O-Phospho-L-homoserine (R01771, EC 2.7.1.39). Catalysed by homoserine kinase: thrB (P6897_11805).
5) O-Phospho-L-homoserine => L-Threonine. O-Phospho-L-homoserine + H2O <=> L-Threonine + Orthophosphate (R01466, EC 4.2.3.1). Catalysed by threonine synthase: thrC (P6897_11410), thrC (P6897_11810).

## Reaction sequence 3 (genes listed for only part of it)
1) Glycine + Lipoylprotein => [Protein]-S8-aminomethyldihydrolipoyllysine + CO2. Reaction R03425.
2) [Protein]-S8-aminomethyldihydrolipoyllysine + Tetrahydrofolate <=> Dihydrolipoylprotein + 5,10-Methylenetetrahydrofolate + Ammonia (R04125, EC 2.1.2.10). Catalysed by glycine cleavage system T protein (aminomethyltransferase): gcvT (P6897_09020).
3) Dihydrolipoylprotein => Lipoylprotein. Dihydrolipoylprotein + NAD+ <=> Lipoylprotein + NADH + H+ (R03815, EC 1.8.1.4). Catalysed by dihydrolipoyl dehydrogenase: lpdA (P6897_05900), lpdA (P6897_06660).
4) From the substrate of step 2: Glycine + Tetrahydrofolate => Ammonia + 5,10-Methylenetetrahydrofolate. Glycine + Tetrahydrofolate + NAD+ <=> 5,10-Methylenetetrahydrofolate + Ammonia + CO2 + NADH + H+ (R01221, EC 1.4.1.27). Catalysed by dihydrolipoyl dehydrogenase: lpdA; glycine cleavage system T protein (aminomethyltransferase): gcvT; glycine cleavage system H protein: gcvH (P6897_09015).

## Further reactions
- L-Serine => Pyruvate. L-Serine <=> Pyruvate + Ammonia (R00220, EC 4.3.1.19). Catalysed by threonine dehydratase: ilvA (P6897_09225).
- L-Threonine => 2-Oxobutanoate. L-Threonine <=> 2-Oxobutanoate + Ammonia (R00996, EC 4.3.1.19). Catalysed by threonine dehydratase: ilvA.
- L-Serine => L-Tryptophan. L-Serine + Indoleglycerol phosphate <=> L-Tryptophan + D-Glyceraldehyde 3-phosphate + H2O (R02722, EC 4.2.1.20). Catalysed by tryptophan synthase alpha chain: trpA (P6897_08620).

This pathway is Glycine, serine and threonine metabolism - Microbacterium sp. BDGP8.
KEGG pathway mibd00260
Class: Metabolism > Amino acid metabolism

## Modules complete in this genome
- Serine biosynthesis, glycerate-3P => serine (M00020)
